Transport, ABC system in an organism or community that the file does not name
Subsystem of SRR9220007.asm1 (Gibbons-Lab/2021_microbiome_course_data), a genome-scale metabolic model of an organism or community that the file does not name. It holds 5 reactions and 12 genes.
The model file names no subsystems; reactions are grouped by the subsystem or pathway that their identifiers have in BiGG, VMH, KEGG or MetaCyc, so a group may be only a fragment of its pathway.

1. GABA transport via ABC system  periplasm (4ABUTabcpp)
   4-Aminobutanoate [periplasm] + ATP [cytosol] + H2O [cytosol] -> 4-Aminobutanoate [cytosol] + ADP [cytosol] + H+ [cytosol] + Phosphate [cytosol]
   Genes: k141_22_112 and k141_22_20

2. L Alaninylglutamate  LalaLglu  transport via ABC system  periplasm (ALAGLUabcpp)
   L-alanine-L-glutamate [periplasm] + ATP [cytosol] + H2O [cytosol] -> L-alanine-L-glutamate [cytosol] + ADP [cytosol] + H+ [cytosol] + Phosphate [cytosol]
   Genes: (k141_26_122 and k141_26_123 and k141_26_92 and k141_5_14) or (k141_15_61 and k141_26_122 and k141_26_123 and k141_26_92 and k141_5_14)

3. Phenylacetaldehyde transport via ABC system  periplasm (PACALtabcpp)
   ATP [cytosol] + H2O [cytosol] + Phenylacetaldehyde [periplasm] -> ADP [cytosol] + H+ [cytosol] + Phenylacetaldehyde [cytosol] + Phosphate [cytosol]
   Genes: k141_25_14

4. Phenyl ethylamine transport via ABC system  periplasm (PEAtabcpp)
   ATP [cytosol] + H2O [cytosol] + Phenethylamine [periplasm] -> ADP [cytosol] + H+ [cytosol] + Phenethylamine [cytosol] + Phosphate [cytosol]
   Genes: k141_25_14

5. Urea transport via ABC system (periplasm) (UREAabcpp)
   ATP [cytosol] + H2O [cytosol] + Urea [periplasm] -> ADP [cytosol] + H+ [cytosol] + Phosphate [cytosol] + Urea [cytosol]
   Genes: (k141_7_29 and k141_7_30 and k141_7_32) or (k141_22_90 and k141_7_29 and k141_7_30 and k141_7_32)